SRR9206504.asm1 (Gibbons-Lab/2021_microbiome_course_data): Inositol phosphate metabolism
Organism: an organism or community that the file does not name
3 reactions and 3 genes.
The model file names no subsystems; reactions are grouped by the subsystem or pathway that their identifiers have in BiGG, VMH, KEGG or MetaCyc, so a group may be only a fragment of its pathway.

reaction | equation | compartment | EC | gene rule | PMID
MI1PS: Myo Inositol 1 phosphate synthase | D-Glucose 6-phosphate -> 1D-myo-Inositol 1-phosphate | cytosol | 5.5.1.4 | k141_44_61 or k141_5_39 | -
MI3PS: 1D-myo-inositol-3-phosphate lyase (isomerizing) | D-Glucose 6-phosphate <-> 1D-myo-Inositol 3-phosphate | cytosol | 5.5.1.4 | k141_5_39 | -
MI3PP: 1D-myo-Inositol 3-phosphate phosphohydrolase | H2O + 1D-myo-Inositol 3-phosphate -> Myo-Inositol + Phosphate | cytosol | 3.1.3.25 | k141_11_413 | -

Genes: k141_44_61, k141_5_39, k141_11_413